AGORA2 Escherichia coli B str REL606: Aminobenzoate degradation
Organism: Escherichia coli B str REL606
6 reactions and 6 genes.

1. 4 hydroxybenzoate carboxy lyase phenol forming (4HBZCL)
   4-hydroxybenzoate + H+ ⇌ CO2 + Phenol  (cytosol)
   Genes: ECB_RS21445

2. 4-Nitrophenyl phosphate phosphohydrolase (4NTPPH2), EC 3.1.3.1, 3.1.3.2, 3.1.3.41
   4-nitrophenyl phosphate(2-) + H2O → H+ + phosphate + 4-Hydroxynitrobenzene, p-Nitrophenol  (cytosol)
   Genes: ECB_RS01735 or WP_001301326.1

3. ATP:anthranilate N-adenylyltransferase (AAT)
   anthranilate + ATP ⇌ N-Adenylylanthranilate + Diphosphate  (cytosol)
   Genes: ECB_RS00860

4. 4-aminobenzoate,NADPH:oxygen oxidoreductase (1-hydroxylating, decarboxylating) (ABZOOR)
   4-Aminobenzoate + 2 H+ + NADPH + O2 → 4-Aminophenol + CO2 + H2O + NADP+  (cytosol)
   Genes: ECB_RS22500

5. 4-aminobenzoate,NADH:oxygen oxidoreductase (1-hydroxylating, decarboxylating) (ABZOR)
   4-Aminobenzoate + 2 H+ + NADH + O2 → 4-Aminophenol + CO2 + H2O + NAD+  (cytosol)
   Genes: ECB_RS22500

6. Acylamide aminohydrolase (BZAMAH), EC 3.5.1.4
   Benzamide + H2O → benzoate + Ammonium  (cytosol)
   Genes: ECB_RS01130

Genes: ECB_RS21445, ECB_RS01735, WP_001301326.1, ECB_RS00860, ECB_RS22500, ECB_RS01130